Steroid metabolism in Mus musculus (part 2 of 2)
Subsystem of Mus musculus (SchroederLabWSU/ecMMU1868-TPS), a genome-scale metabolic model of Mus musculus. It holds 223 reactions and 69 genes.

94. 17Beta-Estradiol 17-Dehydrogenase (HMR_2041_EXP_2)
   Estrone [endoplasmic_reticulum] + H+ [cytoplasm] + NADPH [endoplasmic_reticulum] + 2.00364 prot_P51658 [cytoplasm] -> Estradiol [endoplasmic_reticulum] + NADP+ [endoplasmic_reticulum]
   Genes: Hsd17b2

95. 17Beta-Estradiol 17-Dehydrogenase (HMR_2041_EXP_3)
   Estrone [endoplasmic_reticulum] + H+ [cytoplasm] + NADPH [endoplasmic_reticulum] + 1.76173 prot_P51656 [cytoplasm] -> Estradiol [endoplasmic_reticulum] + NADP+ [endoplasmic_reticulum]
   Genes: Hsd17b1

96. 17Beta-Estradiol 17-Dehydrogenase (HMR_2041_EXP_4)
   Estrone [endoplasmic_reticulum] + H+ [cytoplasm] + NADPH [endoplasmic_reticulum] + 1.27332 prot_A0A068BEQ2 [cytoplasm] -> Estradiol [endoplasmic_reticulum] + NADP+ [endoplasmic_reticulum]
   Genes: Hsd17b8

97. 17Beta-Estradiol 17-Dehydrogenase (HMR_2041_EXP_5)
   Estrone [endoplasmic_reticulum] + H+ [cytoplasm] + NADPH [endoplasmic_reticulum] + 1.78721 prot_O88736 [cytoplasm] -> Estradiol [endoplasmic_reticulum] + NADP+ [endoplasmic_reticulum]
   Genes: Hsd17b7

98. 17Beta-Estradiol 17-Dehydrogenase (HMR_2041_EXP_6)
   Estrone [endoplasmic_reticulum] + H+ [cytoplasm] + NADPH [endoplasmic_reticulum] + 1.66389 prot_O70503 [cytoplasm] -> Estradiol [endoplasmic_reticulum] + NADP+ [endoplasmic_reticulum]
   Genes: Hsd17b12

99. 17Beta-Estradiol 17-Dehydrogenase (HMR_2041_EXP_7)
   Estrone [endoplasmic_reticulum] + H+ [cytoplasm] + NADPH [endoplasmic_reticulum] + 1.57476 prot_Q9EQ06 [cytoplasm] -> Estradiol [endoplasmic_reticulum] + NADP+ [endoplasmic_reticulum]
   Genes: Hsd17b11

100. Testicular 17-beta-hydroxysteroid dehydrogenase (HSD17B7r), EC 1.1.1.51, 1.1.1.62
   Estrone [endoplasmic_reticulum] + H+ [endoplasmic_reticulum] + NADPH [endoplasmic_reticulum] + 1.78721 prot_O88736 [cytoplasm] -> Estradiol [endoplasmic_reticulum] + NADP+ [endoplasmic_reticulum]
   Genes: Hsd17b7

101. 17-beta-hydroxysteroid dehydrogenase (HSD17B8r), EC 1.1.1.51, 1.1.1.62
   Estrone [endoplasmic_reticulum] + H+ [endoplasmic_reticulum] + NADH [endoplasmic_reticulum] + 2.00364 prot_P51658 [cytoplasm] -> Estradiol [endoplasmic_reticulum] + NAD+ [endoplasmic_reticulum]
   Genes: Hsd17b2

102. 3-oxo-5-alpha-steroid 4-dehydrogenase (SR5AR2r_EXP_1), EC 1.3.1.22
   Androst-4-Ene-3,17-Dione [endoplasmic_reticulum] + H+ [endoplasmic_reticulum] + NADPH [endoplasmic_reticulum] + 0.0166485 prot_A0A0R4J136 [cytoplasm] -> 5Alpha-Androstane-3,17-Dione [endoplasmic_reticulum] + NADP+ [endoplasmic_reticulum]
   Genes: Srd5a1

103. 3 alpha-hydroxysteroid dehydrogenase (type 3) (HSD3A1r), EC 1.1.1.50
   5Alpha-Androstane-3,17-Dione [endoplasmic_reticulum] + H+ [endoplasmic_reticulum] + NADH [endoplasmic_reticulum] + 192.666 prot_A0A1Y7VNR7 [cytoplasm] -> Androsterone [endoplasmic_reticulum] + NAD+ [endoplasmic_reticulum]
   Genes: Akr1c6

104. 17-beta-hydroxysteroid dehydrogenase (type 7) (HSD17B9r)
   Androsterone [endoplasmic_reticulum] + H+ [endoplasmic_reticulum] + NADPH [endoplasmic_reticulum] + 1.5 Oxygen [endoplasmic_reticulum] + 6.09755 prot_O88736 [cytoplasm] -> 16Alpha-Hydroxydehydroepiandrosterone [endoplasmic_reticulum] + 2 H2O [endoplasmic_reticulum] + NADP+ [endoplasmic_reticulum]
   Genes: Hsd17b7

105. 3 beta-hydroxysteroid dehydrogenase type 1 (HSD3B2r)
   16Alpha-Hydroxydehydroepiandrosterone [endoplasmic_reticulum] + H+ [endoplasmic_reticulum] + NADH [endoplasmic_reticulum] + 0.00238145 prot_P26149 [cytoplasm] -> 5Alpha-Androstane-3,17-Dione [endoplasmic_reticulum] + H2O [endoplasmic_reticulum] + NAD+ [endoplasmic_reticulum]
   Genes: Hsd3b2

106. 3 alpha-hydroxysteroid dehydrogenase (type 3) (HSD3A2r), EC 1.1.1.50
   5Alpha-Androstane-3,17-Dione [endoplasmic_reticulum] + H+ [endoplasmic_reticulum] + NADPH [endoplasmic_reticulum] + 192.666 prot_A0A1Y7VNR7 [cytoplasm] -> Androsterone [endoplasmic_reticulum] + NADP+ [endoplasmic_reticulum]
   Genes: Akr1c6

107. 3 alpha-hydroxysteroid dehydrogenase (type 3) (reversible) (HSD3A1r_REV), EC 1.1.1.50
   Androsterone [endoplasmic_reticulum] + NAD+ [endoplasmic_reticulum] + 138.584 prot_A0A1Y7VNR7 [cytoplasm] -> 5Alpha-Androstane-3,17-Dione [endoplasmic_reticulum] + H+ [endoplasmic_reticulum] + NADH [endoplasmic_reticulum]
   Genes: Akr1c6

108. 3 alpha-hydroxysteroid dehydrogenase (type 3) (reversible) (HSD3A2r_REV), EC 1.1.1.50
   Androsterone [endoplasmic_reticulum] + NADP+ [endoplasmic_reticulum] + 111.258 prot_A0A1Y7VNR7 [cytoplasm] -> 5Alpha-Androstane-3,17-Dione [endoplasmic_reticulum] + H+ [endoplasmic_reticulum] + NADPH [endoplasmic_reticulum]
   Genes: Akr1c6

109. 3 beta-hydroxysteroid dehydrogenase type 1 (HSD3B3r)
   16Alpha-Hydroxydehydroepiandrosterone [endoplasmic_reticulum] + H+ [endoplasmic_reticulum] + NADPH [endoplasmic_reticulum] + 0.00238145 prot_P26149 [cytoplasm] -> 5Alpha-Androstane-3,17-Dione [endoplasmic_reticulum] + H2O [endoplasmic_reticulum] + NADP+ [endoplasmic_reticulum]
   Genes: Hsd3b2

110. 3-oxo-5-alpha-steroid 4-dehydrogenase (SR5AR2r_EXP_2), EC 1.3.1.22
   Androst-4-Ene-3,17-Dione [endoplasmic_reticulum] + H+ [endoplasmic_reticulum] + NADPH [endoplasmic_reticulum] + 0.0162074 prot_Q99N99 [cytoplasm] -> 5Alpha-Androstane-3,17-Dione [endoplasmic_reticulum] + NADP+ [endoplasmic_reticulum]
   Genes: Srd5a2

111. Steryl-sulfatase (reversible) (STS3r_REV), EC 3.1.6.2
   Cholesterol [endoplasmic_reticulum] + H+ [endoplasmic_reticulum] + 0.400537 prot_A0AAA9WWD8 [cytoplasm] + Sulfate [endoplasmic_reticulum] -> Cholesterol Sulfate [endoplasmic_reticulum] + H2O [endoplasmic_reticulum]
   Genes: Sts

112. Steryl-sulfatase (STS3r), EC 3.1.6.2
   Cholesterol Sulfate [endoplasmic_reticulum] + H2O [endoplasmic_reticulum] + 0.350431 prot_A0AAA9WWD8 [cytoplasm] -> Cholesterol [endoplasmic_reticulum] + H+ [endoplasmic_reticulum] + Sulfate [endoplasmic_reticulum]
   Genes: Sts

113. Steryl-sulfatase (reversible) (STS4r_REV), EC 3.1.6.2
   H+ [endoplasmic_reticulum] + Pregnenolone [endoplasmic_reticulum] + 0.387476 prot_A0AAA9WWD8 [cytoplasm] + Sulfate [endoplasmic_reticulum] -> H2O [endoplasmic_reticulum] + Pregnenolone Sulfate [endoplasmic_reticulum]
   Genes: Sts

114. Steryl-sulfatase (STS4r), EC 3.1.6.2
   H2O [endoplasmic_reticulum] + Pregnenolone Sulfate [endoplasmic_reticulum] + 0.31414 prot_A0AAA9WWD8 [cytoplasm] -> H+ [endoplasmic_reticulum] + Pregnenolone [endoplasmic_reticulum] + Sulfate [endoplasmic_reticulum]
   Genes: Sts

115. 3 beta-hydroxysteroid dehydrogenase/delta 5-->4-isomerase type I (HSD3B11r), EC 5.3.3.1
   NAD+ [endoplasmic_reticulum] + Pregnenolone [endoplasmic_reticulum] + 291.132 prot_P26149 [cytoplasm] -> H+ [endoplasmic_reticulum] + NADH [endoplasmic_reticulum] + Progesterone [endoplasmic_reticulum]
   Genes: Hsd3b2

116. Cytochrome P450 17A1 (P45017A3r), EC 1.14.99.9
   H+ [endoplasmic_reticulum] + NADPH [endoplasmic_reticulum] + Oxygen [endoplasmic_reticulum] + Progesterone [endoplasmic_reticulum] + 9.27348 prot_A0A494B9N2 [cytoplasm] -> 17Alpha-Hydroxyprogesterone [endoplasmic_reticulum] + H2O [endoplasmic_reticulum] + NADP+ [endoplasmic_reticulum]
   Genes: Cyp17a1

117. Cytochrome P450 17A1 (P45017A4r), EC 1.14.99.9
   17Alpha-Hydroxyprogesterone [endoplasmic_reticulum] + H+ [endoplasmic_reticulum] + NADPH [endoplasmic_reticulum] + 0.5 Oxygen [endoplasmic_reticulum] + 0.112296 prot_A0A494B9N2 [cytoplasm] -> Acetaldehyde [endoplasmic_reticulum] + Androst-4-Ene-3,17-Dione [endoplasmic_reticulum] + H2O [endoplasmic_reticulum] + NADP+ [endoplasmic_reticulum]
   Genes: Cyp17a1

118. Steroid 21-hydroxylase (P45021A2r), EC 1.14.13
   17Alpha-Hydroxyprogesterone [endoplasmic_reticulum] + H+ [endoplasmic_reticulum] + NADPH [endoplasmic_reticulum] + Oxygen [endoplasmic_reticulum] + 3.84417 prot_A0A0R4J048 [cytoplasm] -> 11-Deoxycortisol [endoplasmic_reticulum] + H2O [endoplasmic_reticulum] + NADP+ [endoplasmic_reticulum]
   Genes: Cyp21a1

119. Steroid 21-hydroxylase (P45021A1r), EC 1.14.13
   H+ [endoplasmic_reticulum] + NADPH [endoplasmic_reticulum] + Oxygen [endoplasmic_reticulum] + Progesterone [endoplasmic_reticulum] + 5.49167 prot_A0A0R4J048 [cytoplasm] -> 11-Deoxycorticosterone [endoplasmic_reticulum] + H2O [endoplasmic_reticulum] + NADP+ [endoplasmic_reticulum]
   Genes: Cyp21a1

120. Cytochrome P450 17A1 (P45017A1r), EC 1.14.99.9
   H+ [endoplasmic_reticulum] + NADPH [endoplasmic_reticulum] + Oxygen [endoplasmic_reticulum] + Pregnenolone [endoplasmic_reticulum] + 16.9105 prot_A0A494B9N2 [cytoplasm] -> 17Alpha-Hydroxypregnenolone [endoplasmic_reticulum] + H2O [endoplasmic_reticulum] + NADP+ [endoplasmic_reticulum]
   Genes: Cyp17a1

121. 3 beta-hydroxysteroid dehydrogenase/delta 5-->4-isomerase type I (HSD3B13r), EC 5.3.3.1
   17Alpha-Hydroxypregnenolone [endoplasmic_reticulum] + NAD+ [endoplasmic_reticulum] + 0.00238145 prot_P26149 [cytoplasm] -> 17Alpha-Hydroxyprogesterone [endoplasmic_reticulum] + H+ [endoplasmic_reticulum] + NADH [endoplasmic_reticulum]
   Genes: Hsd3b2

122. Cytochrome P450 17A1 (P45017A2r), EC 1.14.99.9
   17Alpha-Hydroxypregnenolone [endoplasmic_reticulum] + H+ [endoplasmic_reticulum] + NADPH [endoplasmic_reticulum] + 0.5 Oxygen [endoplasmic_reticulum] + 0.056148 prot_A0A494B9N2 [cytoplasm] -> Acetaldehyde [endoplasmic_reticulum] + 3Beta-Hydroxyandrost-5-En-17-One [endoplasmic_reticulum] + H2O [endoplasmic_reticulum] + NADP+ [endoplasmic_reticulum]
   Genes: Cyp17a1

123. Steryl-sulfatase (STS2r), EC 3.1.6.2
   Estrone 3-Sulfate [endoplasmic_reticulum] + H2O [endoplasmic_reticulum] + 6.69114 prot_A0AAA9WWD8 [cytoplasm] -> Estrone [endoplasmic_reticulum] + H+ [endoplasmic_reticulum] + Sulfate [endoplasmic_reticulum]
   Genes: Sts

124. Formation of 21-Hydroxypregnenolone (21HPRGNLONE)
   H+ + NADPH + Oxygen + Pregnenolone + 3.84417 prot_A0A0R4J048 -> 21-Hydroxypregnenolone + H2O + NADP+  (cytoplasm)
   Genes: Cyp21a1

125. Aldo-keto reductase family 1, member C1 (chlordecone reductase; 3-alpha hydroxysteroid dehydrogenase, type I; dihydrodiol dehydrogenase 4) (AKR1C1), EC 1.1.1.149
   H+ + NADPH + Progesterone + 23.2071 prot_Q91WR5 -> (20S)-20-Hydroxypregn-4-En-3-One + NADP+  (cytoplasm)
   Genes: Akr1c21

126. Hydroxylation of Androst-4-Ene-3, 17-Dione (AND19ONEc)
   Androst-4-Ene-3,17-Dione + H+ + NADPH + Oxygen + 10.2836 prot_Q91W87 -> 19-Hydroxyandrost-4-Ene-3,17-Dione + H2O + NADP+  (cytoplasm)
   Genes: Cyp2d22

127. Steroid sulfotransferase (CHSTEROLSULT_EXP_1), EC 2.8.2.2
   Cholesterol + 3'-Phosphoadenylyl Sulfate + 0.429961 prot_A0A1B0GR49 -> Cholesterol Sulfate + H+ + Adenosine 3,5-Bismonophosphate  (cytoplasm)
   Genes: Sult2b1

128. Steryl-sulfatase (STS3), EC 3.1.6.2
   Cholesterol Sulfate + H2O + 0.350431 prot_A0AAA9WWD8 -> Cholesterol + H+ + Sulfate  (cytoplasm)
   Genes: Sts

129. Steroid sulfotransferase (CHSTEROLSULT_EXP_2), EC 2.8.2.2
   Cholesterol + 3'-Phosphoadenylyl Sulfate + 27.6475 prot_D3Z2P8 -> Cholesterol Sulfate + H+ + Adenosine 3,5-Bismonophosphate  (cytoplasm)
   Genes: Sult1a1

130. Steryl-sulfatase (reversible) (STS3_REV), EC 3.1.6.2
   Cholesterol + H+ + 0.400537 prot_A0AAA9WWD8 + Sulfate -> Cholesterol Sulfate + H2O  (cytoplasm)
   Genes: Sts

131. Steryl-Sulfatase (reversible) (RE1099C_REV)
   17Alpha-Hydroxypregnenolone + H+ + 19.6662 prot_A0AAA9WWD8 + Sulfate -> 17Alpha-Hydroxypregnenolone Sulfate + H2O  (cytoplasm)
   Genes: Sts

132. Steryl-Sulfatase (RE1099C)
   17Alpha-Hydroxypregnenolone Sulfate + H2O + 6.11192 prot_A0AAA9WWD8 -> 17Alpha-Hydroxypregnenolone + H+ + Sulfate  (cytoplasm)
   Genes: Sts

133. 17Alpha-Hydroxypregnenolone, Hydrogen-Donor:Oxygen Oxidoreductase (21-Hydroxylating) (HMR_1948)
   17Alpha-Hydroxypregnenolone + H+ + NADPH + Oxygen + 3.84417 prot_A0A0R4J048 -> 17Alpha,21-Dihydroxypregnenolone + H2O + NADP+  (cytoplasm)
   Genes: Cyp21a1

134. 3Beta-Hydroxy-Delta5-Steroid Dehydrogenase (HMR_1949_EXP_1)
   17Alpha,21-Dihydroxypregnenolone + NAD+ + 0.00238451 prot_O35469 -> 11-Deoxycortisol + H+ + NADH  (cytoplasm)
   Genes: Hsd3b6

135. 3Beta-Hydroxy-Delta5-Steroid Dehydrogenase (HMR_1949_EXP_2)
   17Alpha,21-Dihydroxypregnenolone + NAD+ + 0.00238934 prot_P24815 -> 11-Deoxycortisol + H+ + NADH  (cytoplasm)
   Genes: Hsd3b1

136. 3Beta-Hydroxy-Delta5-Steroid Dehydrogenase (HMR_1949_EXP_3)
   17Alpha,21-Dihydroxypregnenolone + NAD+ + 15.9406 prot_Q61694 -> 11-Deoxycortisol + H+ + NADH  (cytoplasm)
   Genes: Hsd3b5

137. 3Beta-Hydroxy-Delta5-Steroid Dehydrogenase (HMR_1949_EXP_4)
   17Alpha,21-Dihydroxypregnenolone + NAD+ + 0.00238758 prot_P26150 -> 11-Deoxycortisol + H+ + NADH  (cytoplasm)
   Genes: Hsd3b3

138. 3Beta-Hydroxy-Delta5-Steroid Dehydrogenase (HMR_1949_EXP_5)
   17Alpha,21-Dihydroxypregnenolone + NAD+ + 0.00238145 prot_P26149 -> 11-Deoxycortisol + H+ + NADH  (cytoplasm)
   Genes: Hsd3b2

139. 3Beta-Hydroxy-Delta5-Steroid Dehydrogenase (HMR_1949_EXP_6)
   17Alpha,21-Dihydroxypregnenolone + NAD+ + 202.12 prot_Q3UIU9 -> 11-Deoxycortisol + H+ + NADH  (cytoplasm)
   Genes: Hsd3b4

140. 3Beta-Hydroxy-Delta5-Steroid Dehydrogenase (HMR_1949_EXP_7)
   17Alpha,21-Dihydroxypregnenolone + NAD+ -> 11-Deoxycortisol + H+ + NADH  (cytoplasm)
   Genes: Hsd3b8

141. 3 beta-hydroxysteroid dehydrogenase/delta 5-->4-isomerase type I (HSD3B13_EXP_1), EC 5.3.3.1
   17Alpha-Hydroxypregnenolone + NAD+ + 0.00238451 prot_O35469 -> 17Alpha-Hydroxyprogesterone + H+ + NADH  (cytoplasm)
   Genes: Hsd3b6

142. Steroid 21-Monooxygenase (HMR_1988)
   17Alpha-Hydroxyprogesterone + H+ + NADPH + Oxygen + 3.84417 prot_A0A0R4J048 -> 11-Deoxycortisol + H2O + NADP+  (cytoplasm)
   Genes: Cyp21a1

143. Steroid, Reduced-Adrenal-Ferredoxin:Oxygen Oxidoreductase (11-Hydroxylating) (HMR_1989_EXP_1)
   17Alpha-Hydroxyprogesterone + H+ + NADPH + Oxygen + 8.70871 prot_P15539 -> 4-Pregnene-11Beta,17Alpha-Diol-3,20-Dione + H2O + NADP+  (cytoplasm)
   Genes: Cyp11b2

144. Steroid, Reduced-Adrenal-Ferredoxin:Oxygen Oxidoreductase (11-Hydroxylating) (HMR_1989_EXP_2)
   17Alpha-Hydroxyprogesterone + H+ + NADPH + Oxygen + 8.76548 prot_Q3TG86 -> 4-Pregnene-11Beta,17Alpha-Diol-3,20-Dione + H2O + NADP+  (cytoplasm)
   Genes: Cyp11b1

145. RE1096 (RE1096C)
   17Alpha-Hydroxyprogesterone + NADPH + Oxygen + 0.912804 prot_standard -> Acetate + Androst-4-Ene-3,17-Dione + H2O + NADP+  (cytoplasm)

146. 17Beta-Estradiol 17-Dehydrogenase (reversible) (RE2766C_REV), EC 1.1.1.64
   Androst-4-Ene-3,17-Dione + H+ + NADPH + 6.39294 prot_Q9R092 -> NADP+ + Testosterone  (cytoplasm)
   Genes: Rdh8

147. 17Beta-Estradiol 17-Dehydrogenase (RE2766C), EC 1.1.1.64
   NADP+ + 6.32321 prot_Q9R092 + Testosterone -> Androst-4-Ene-3,17-Dione + H+ + NADPH  (cytoplasm)
   Genes: Rdh8

148. Testosterone sulfotransferase (TSTSTERONESULT_EXP_1)
   3'-Phosphoadenylyl Sulfate + 19.7555 prot_P52843 + Testosterone -> H+ + Adenosine 3,5-Bismonophosphate + Testosterone Sulfate  (cytoplasm)
   Genes: Sult2a1

149. Testosterone sulfotransferase (TSTSTERONESULT_EXP_2)
   3'-Phosphoadenylyl Sulfate + 116.612 prot_V9GWV0 + Testosterone -> H+ + Adenosine 3,5-Bismonophosphate + Testosterone Sulfate  (cytoplasm)
   Genes: Sult2a6

150. Testosterone sulfotransferase (TSTSTERONESULT_EXP_3)
   3'-Phosphoadenylyl Sulfate + 5.43035 prot_D3Z6M7 + Testosterone -> H+ + Adenosine 3,5-Bismonophosphate + Testosterone Sulfate  (cytoplasm)
   Genes: Sult2a5

151. Testosterone sulfotransferase (TSTSTERONESULT_EXP_4)
   3'-Phosphoadenylyl Sulfate + 10.3089 prot_D3Z1W5 + Testosterone -> H+ + Adenosine 3,5-Bismonophosphate + Testosterone Sulfate  (cytoplasm)
   Genes: Sult2a3

152. Testosterone sulfotransferase (TSTSTERONESULT_EXP_5)
   3'-Phosphoadenylyl Sulfate + 5.43035 prot_D3Z6M7 + Testosterone -> H+ + Adenosine 3,5-Bismonophosphate + Testosterone Sulfate  (cytoplasm)
   Genes: Sult2a4

153. Testosterone sulfotransferase (TSTSTERONESULT_EXP_6)
   3'-Phosphoadenylyl Sulfate + 27.6475 prot_D3Z2P8 + Testosterone -> H+ + Adenosine 3,5-Bismonophosphate + Testosterone Sulfate  (cytoplasm)
   Genes: Sult1a1

154. 3 beta-hydroxysteroid dehydrogenase/delta 5-->4-isomerase type I (HSD3B13_EXP_2), EC 5.3.3.1
   17Alpha-Hydroxypregnenolone + NAD+ + 0.00238934 prot_P24815 -> 17Alpha-Hydroxyprogesterone + H+ + NADH  (cytoplasm)
   Genes: Hsd3b1

155. 3 beta-hydroxysteroid dehydrogenase/delta 5-->4-isomerase type I (HSD3B13_EXP_3), EC 5.3.3.1
   17Alpha-Hydroxypregnenolone + NAD+ + 15.9406 prot_Q61694 -> 17Alpha-Hydroxyprogesterone + H+ + NADH  (cytoplasm)
   Genes: Hsd3b5

156. 3 beta-hydroxysteroid dehydrogenase/delta 5-->4-isomerase type I (HSD3B13_EXP_4), EC 5.3.3.1
   17Alpha-Hydroxypregnenolone + NAD+ + 0.00238758 prot_P26150 -> 17Alpha-Hydroxyprogesterone + H+ + NADH  (cytoplasm)
   Genes: Hsd3b3

157. 3 beta-hydroxysteroid dehydrogenase/delta 5-->4-isomerase type I (HSD3B13_EXP_5), EC 5.3.3.1
   17Alpha-Hydroxypregnenolone + NAD+ + 0.00238145 prot_P26149 -> 17Alpha-Hydroxyprogesterone + H+ + NADH  (cytoplasm)
   Genes: Hsd3b2

158. 3 beta-hydroxysteroid dehydrogenase/delta 5-->4-isomerase type I (HSD3B13_EXP_6), EC 5.3.3.1
   17Alpha-Hydroxypregnenolone + NAD+ + 202.12 prot_Q3UIU9 -> 17Alpha-Hydroxyprogesterone + H+ + NADH  (cytoplasm)
   Genes: Hsd3b4

159. 3 beta-hydroxysteroid dehydrogenase/delta 5-->4-isomerase type I (HSD3B13_EXP_7), EC 5.3.3.1
   17Alpha-Hydroxypregnenolone + NAD+ -> 17Alpha-Hydroxyprogesterone + H+ + NADH  (cytoplasm)
   Genes: Hsd3b8

160. RE1134 (RE1134C)
   17Alpha-Hydroxypregnenolone + NADPH + Oxygen + 0.912804 prot_standard -> Acetate + 3Beta-Hydroxyandrost-5-En-17-One + H2O + NADP+  (cytoplasm)

161. Dehydroepiandrosterone sulfotransferase (DHEASULT_EXP_1), EC 2.8.2.15, 2.8.2.2
   3Beta-Hydroxyandrost-5-En-17-One + 3'-Phosphoadenylyl Sulfate + 9.36628 prot_Q8JZX7 -> 3Beta-Hydroxyandrost-5-En-17-One 3-Sulfate + H+ + Adenosine 3,5-Bismonophosphate  (cytoplasm)
   Genes: Sult1e1

162. Steryl-sulfatase (STS1), EC 3.1.6.2
   3Beta-Hydroxyandrost-5-En-17-One 3-Sulfate + H2O + 0.353958 prot_A0AAA9WWD8 -> 3Beta-Hydroxyandrost-5-En-17-One + H+ + Sulfate  (cytoplasm)
   Genes: Sts

163. Dehydroepiandrosterone sulfotransferase (DHEASULT_EXP_2), EC 2.8.2.15, 2.8.2.2
   3Beta-Hydroxyandrost-5-En-17-One + 3'-Phosphoadenylyl Sulfate + 4.61292 prot_P52843 -> 3Beta-Hydroxyandrost-5-En-17-One 3-Sulfate + H+ + Adenosine 3,5-Bismonophosphate  (cytoplasm)
   Genes: Sult2a1

164. Dehydroepiandrosterone sulfotransferase (DHEASULT_EXP_3), EC 2.8.2.15, 2.8.2.2
   3Beta-Hydroxyandrost-5-En-17-One + 3'-Phosphoadenylyl Sulfate + 116.612 prot_V9GWV0 -> 3Beta-Hydroxyandrost-5-En-17-One 3-Sulfate + H+ + Adenosine 3,5-Bismonophosphate  (cytoplasm)
   Genes: Sult2a6

165. Dehydroepiandrosterone sulfotransferase (DHEASULT_EXP_4), EC 2.8.2.15, 2.8.2.2
   3Beta-Hydroxyandrost-5-En-17-One + 3'-Phosphoadenylyl Sulfate + 5.94536 prot_D3Z6M7 -> 3Beta-Hydroxyandrost-5-En-17-One 3-Sulfate + H+ + Adenosine 3,5-Bismonophosphate  (cytoplasm)
   Genes: Sult2a5

166. Dehydroepiandrosterone sulfotransferase (DHEASULT_EXP_5), EC 2.8.2.15, 2.8.2.2
   3Beta-Hydroxyandrost-5-En-17-One + 3'-Phosphoadenylyl Sulfate + 10.3089 prot_D3Z1W5 -> 3Beta-Hydroxyandrost-5-En-17-One 3-Sulfate + H+ + Adenosine 3,5-Bismonophosphate  (cytoplasm)
   Genes: Sult2a3

167. Dehydroepiandrosterone sulfotransferase (DHEASULT_EXP_6), EC 2.8.2.15, 2.8.2.2
   3Beta-Hydroxyandrost-5-En-17-One + 3'-Phosphoadenylyl Sulfate + 5.94536 prot_D3Z6M7 -> 3Beta-Hydroxyandrost-5-En-17-One 3-Sulfate + H+ + Adenosine 3,5-Bismonophosphate  (cytoplasm)
   Genes: Sult2a4

168. Dehydroepiandrosterone sulfotransferase (DHEASULT_EXP_7), EC 2.8.2.15, 2.8.2.2
   3Beta-Hydroxyandrost-5-En-17-One + 3'-Phosphoadenylyl Sulfate + 27.6475 prot_D3Z2P8 -> 3Beta-Hydroxyandrost-5-En-17-One 3-Sulfate + H+ + Adenosine 3,5-Bismonophosphate  (cytoplasm)
   Genes: Sult1a1

169. Steryl-sulfatase (reversible) (STS4_REV), EC 3.1.6.2
   H+ + Pregnenolone + 0.387476 prot_A0AAA9WWD8 + Sulfate -> H2O + Pregnenolone Sulfate  (cytoplasm)
   Genes: Sts

170. Steryl-sulfatase (STS4), EC 3.1.6.2
   H2O + Pregnenolone Sulfate + 0.31414 prot_A0AAA9WWD8 -> H+ + Pregnenolone + Sulfate  (cytoplasm)
   Genes: Sts

171. Pregnenolone, Hydrogen-Donor:Oxygen Oxidoreductase (21-Hydroxylating) (HMR_1940)
   H+ + NADPH + Oxygen + Pregnenolone + 3.84417 prot_A0A0R4J048 -> 21-Hydroxypregnenolone + H2O + NADP+  (cytoplasm)
   Genes: Cyp21a1

172. 3Beta-Hydroxy-Delta5-Steroid Dehydrogenase (HMR_1941_EXP_1)
   21-Hydroxypregnenolone + NAD+ + 0.00238451 prot_O35469 -> 11-Deoxycorticosterone + H+ + NADH  (cytoplasm)
   Genes: Hsd3b6

173. 3Beta-Hydroxy-Delta5-Steroid Dehydrogenase (HMR_1941_EXP_2)
   21-Hydroxypregnenolone + NAD+ + 0.00238934 prot_P24815 -> 11-Deoxycorticosterone + H+ + NADH  (cytoplasm)
   Genes: Hsd3b1

174. 3Beta-Hydroxy-Delta5-Steroid Dehydrogenase (HMR_1941_EXP_3)
   21-Hydroxypregnenolone + NAD+ + 15.9406 prot_Q61694 -> 11-Deoxycorticosterone + H+ + NADH  (cytoplasm)
   Genes: Hsd3b5

175. 3Beta-Hydroxy-Delta5-Steroid Dehydrogenase (HMR_1941_EXP_4)
   21-Hydroxypregnenolone + NAD+ + 0.00238758 prot_P26150 -> 11-Deoxycorticosterone + H+ + NADH  (cytoplasm)
   Genes: Hsd3b3

176. 3Beta-Hydroxy-Delta5-Steroid Dehydrogenase (HMR_1941_EXP_5)
   21-Hydroxypregnenolone + NAD+ + 0.00238145 prot_P26149 -> 11-Deoxycorticosterone + H+ + NADH  (cytoplasm)
   Genes: Hsd3b2

177. 3Beta-Hydroxy-Delta5-Steroid Dehydrogenase (HMR_1941_EXP_6)
   21-Hydroxypregnenolone + NAD+ + 202.12 prot_Q3UIU9 -> 11-Deoxycorticosterone + H+ + NADH  (cytoplasm)
   Genes: Hsd3b4

178. 3Beta-Hydroxy-Delta5-Steroid Dehydrogenase (HMR_1941_EXP_7)
   21-Hydroxypregnenolone + NAD+ -> 11-Deoxycorticosterone + H+ + NADH  (cytoplasm)
   Genes: Hsd3b8

179. 3Beta-Hydroxy-Delta5-Steroid Dehydrogenase (HMR_1979_EXP_1)
   NAD+ + Pregnenolone + 291.507 prot_O35469 -> Pregn-5-Ene-3,20-Dione + H+ + NADH  (cytoplasm)
   Genes: Hsd3b6

180. Steroid Delta-Isomerase (HMR_1980_EXP_1)
   Pregn-5-Ene-3,20-Dione + 0.00238451 prot_O35469 -> Progesterone  (cytoplasm)
   Genes: Hsd3b6

181. Steroid 17Alpha-Monooxygenase (HMR_1981)
   H+ + NADPH + Oxygen + Progesterone + 9.27348 prot_A0A494B9N2 -> 17Alpha-Hydroxyprogesterone + H2O + NADP+  (cytoplasm)
   Genes: Cyp17a1

182. Progesterone, Reduced Ferredoxin:Oxygen Oxidoreductase (11-Hydroxylating) (HMR_1993_EXP_1)
   H+ + NADPH + Oxygen + Progesterone + 8.70871 prot_P15539 -> 11Beta-Hydroxyprogesterone + H2O + NADP+  (cytoplasm)
   Genes: Cyp11b2

183. Progesterone, Reduced Ferredoxin:Oxygen Oxidoreductase (11-Hydroxylating) (HMR_1993_EXP_2)
   H+ + NADPH + Oxygen + Progesterone + 8.76548 prot_Q3TG86 -> 11Beta-Hydroxyprogesterone + H2O + NADP+  (cytoplasm)
   Genes: Cyp11b1

184. Transferred to 1.3.1.30 And 1.3.1.22 (reversible) (HMR_2002_REV)
   H+ + NADPH + Progesterone + 0.912804 prot_standard -> 5Alpha-Pregnane-3,20-Dione + NADP+  (cytoplasm)

185. Transferred to 1.3.1.30 And 1.3.1.22 (HMR_2002)
   5Alpha-Pregnane-3,20-Dione + NADP+ + 0.912804 prot_standard -> H+ + NADPH + Progesterone  (cytoplasm)

186. Steroid 21-Monooxygenase (HMR_2007)
   H+ + NADPH + Oxygen + Progesterone + 5.49167 prot_A0A0R4J048 -> 11-Deoxycorticosterone + H2O + NADP+  (cytoplasm)
   Genes: Cyp21a1

187. Steroid Delta-Isomerase (HMR_1980_EXP_2)
   Pregn-5-Ene-3,20-Dione + 0.00238934 prot_P24815 -> Progesterone  (cytoplasm)
   Genes: Hsd3b1

188. Steroid Delta-Isomerase (HMR_1980_EXP_3)
   Pregn-5-Ene-3,20-Dione + 15.9406 prot_Q61694 -> Progesterone  (cytoplasm)
   Genes: Hsd3b5

189. Steroid Delta-Isomerase (HMR_1980_EXP_4)
   Pregn-5-Ene-3,20-Dione + 0.00238758 prot_P26150 -> Progesterone  (cytoplasm)
   Genes: Hsd3b3

190. Steroid Delta-Isomerase (HMR_1980_EXP_5)
   Pregn-5-Ene-3,20-Dione + 0.00238145 prot_P26149 -> Progesterone  (cytoplasm)
   Genes: Hsd3b2

191. Steroid Delta-Isomerase (HMR_1980_EXP_6)
   Pregn-5-Ene-3,20-Dione + 716.152 prot_Q3UIU9 -> Progesterone  (cytoplasm)
   Genes: Hsd3b4

192. Steroid Delta-Isomerase (HMR_1980_EXP_7)
   Pregn-5-Ene-3,20-Dione -> Progesterone  (cytoplasm)
   Genes: Hsd3b8

193. 3Beta-Hydroxy-Delta5-Steroid Dehydrogenase (HMR_1979_EXP_2)
   NAD+ + Pregnenolone + 292.097 prot_P24815 -> Pregn-5-Ene-3,20-Dione + H+ + NADH  (cytoplasm)
   Genes: Hsd3b1

194. 3Beta-Hydroxy-Delta5-Steroid Dehydrogenase (HMR_1979_EXP_3)
   NAD+ + Pregnenolone + 15.9406 prot_Q61694 -> Pregn-5-Ene-3,20-Dione + H+ + NADH  (cytoplasm)
   Genes: Hsd3b5

195. 3Beta-Hydroxy-Delta5-Steroid Dehydrogenase (HMR_1979_EXP_4)
   NAD+ + Pregnenolone + 291.882 prot_P26150 -> Pregn-5-Ene-3,20-Dione + H+ + NADH  (cytoplasm)
   Genes: Hsd3b3

196. 3Beta-Hydroxy-Delta5-Steroid Dehydrogenase (HMR_1979_EXP_5)
   NAD+ + Pregnenolone + 291.132 prot_P26149 -> Pregn-5-Ene-3,20-Dione + H+ + NADH  (cytoplasm)
   Genes: Hsd3b2

197. 3Beta-Hydroxy-Delta5-Steroid Dehydrogenase (HMR_1979_EXP_6)
   NAD+ + Pregnenolone + 202.12 prot_Q3UIU9 -> Pregn-5-Ene-3,20-Dione + H+ + NADH  (cytoplasm)
   Genes: Hsd3b4

198. 3Beta-Hydroxy-Delta5-Steroid Dehydrogenase (HMR_1979_EXP_7)
   NAD+ + Pregnenolone -> Pregn-5-Ene-3,20-Dione + H+ + NADH  (cytoplasm)
   Genes: Hsd3b8

199. 3 beta-hydroxysteroid dehydrogenase/delta 5-->4-isomerase type I (HSD3B11_EXP_1), EC 5.3.3.1
   NAD+ + Pregnenolone + 291.507 prot_O35469 -> H+ + NADH + Progesterone  (cytoplasm)
   Genes: Hsd3b6

200. 3 beta-hydroxysteroid dehydrogenase/delta 5-->4-isomerase type I (HSD3B11_EXP_2), EC 5.3.3.1
   NAD+ + Pregnenolone + 292.097 prot_P24815 -> H+ + NADH + Progesterone  (cytoplasm)
   Genes: Hsd3b1

201. 3 beta-hydroxysteroid dehydrogenase/delta 5-->4-isomerase type I (HSD3B11_EXP_3), EC 5.3.3.1
   NAD+ + Pregnenolone + 15.9406 prot_Q61694 -> H+ + NADH + Progesterone  (cytoplasm)
   Genes: Hsd3b5

202. 3 beta-hydroxysteroid dehydrogenase/delta 5-->4-isomerase type I (HSD3B11_EXP_4), EC 5.3.3.1
   NAD+ + Pregnenolone + 291.882 prot_P26150 -> H+ + NADH + Progesterone  (cytoplasm)
   Genes: Hsd3b3

203. 3 beta-hydroxysteroid dehydrogenase/delta 5-->4-isomerase type I (HSD3B11_EXP_5), EC 5.3.3.1
   NAD+ + Pregnenolone + 291.132 prot_P26149 -> H+ + NADH + Progesterone  (cytoplasm)
   Genes: Hsd3b2

204. 3 beta-hydroxysteroid dehydrogenase/delta 5-->4-isomerase type I (HSD3B11_EXP_6), EC 5.3.3.1
   NAD+ + Pregnenolone + 202.12 prot_Q3UIU9 -> H+ + NADH + Progesterone  (cytoplasm)
   Genes: Hsd3b4

205. 3 beta-hydroxysteroid dehydrogenase/delta 5-->4-isomerase type I (HSD3B11_EXP_7), EC 5.3.3.1
   NAD+ + Pregnenolone -> H+ + NADH + Progesterone  (cytoplasm)
   Genes: Hsd3b8

206. Steroid sulfotransferase (PRGNLONESULT_EXP_1), EC 2.8.2.2
   3'-Phosphoadenylyl Sulfate + Pregnenolone + 4.61292 prot_P52843 -> H+ + Adenosine 3,5-Bismonophosphate + Pregnenolone Sulfate  (cytoplasm)
   Genes: Sult2a1

207. Steroid sulfotransferase (PRGNLONESULT_EXP_2), EC 2.8.2.2
   3'-Phosphoadenylyl Sulfate + Pregnenolone + 116.612 prot_V9GWV0 -> H+ + Adenosine 3,5-Bismonophosphate + Pregnenolone Sulfate  (cytoplasm)
   Genes: Sult2a6

208. Steroid sulfotransferase (PRGNLONESULT_EXP_3), EC 2.8.2.2
   3'-Phosphoadenylyl Sulfate + Pregnenolone + 5.94536 prot_D3Z6M7 -> H+ + Adenosine 3,5-Bismonophosphate + Pregnenolone Sulfate  (cytoplasm)
   Genes: Sult2a5

209. Steroid sulfotransferase (PRGNLONESULT_EXP_4), EC 2.8.2.2
   3'-Phosphoadenylyl Sulfate + Pregnenolone + 10.3089 prot_D3Z1W5 -> H+ + Adenosine 3,5-Bismonophosphate + Pregnenolone Sulfate  (cytoplasm)
   Genes: Sult2a3

210. Steroid sulfotransferase (PRGNLONESULT_EXP_5), EC 2.8.2.2
   3'-Phosphoadenylyl Sulfate + Pregnenolone + 5.94536 prot_D3Z6M7 -> H+ + Adenosine 3,5-Bismonophosphate + Pregnenolone Sulfate  (cytoplasm)
   Genes: Sult2a4

211. Steroid sulfotransferase (PRGNLONESULT_EXP_6), EC 2.8.2.2
   3'-Phosphoadenylyl Sulfate + Pregnenolone + 0.429961 prot_A0A1B0GR49 -> H+ + Adenosine 3,5-Bismonophosphate + Pregnenolone Sulfate  (cytoplasm)
   Genes: Sult2b1

212. Steroid sulfotransferase (PRGNLONESULT_EXP_7), EC 2.8.2.2
   3'-Phosphoadenylyl Sulfate + Pregnenolone + 27.6475 prot_D3Z2P8 -> H+ + Adenosine 3,5-Bismonophosphate + Pregnenolone Sulfate  (cytoplasm)
   Genes: Sult1a1

213. Estrogen sulfotransferase (ESTSULT_EXP_1), EC 2.8.2.4
   Estrone + 3'-Phosphoadenylyl Sulfate + 9.36628 prot_Q8JZX7 -> Estrone 3-Sulfate + H+ + Adenosine 3,5-Bismonophosphate  (cytoplasm)
   Genes: Sult1e1

214. Steryl-sulfatase (STS2), EC 3.1.6.2
   Estrone 3-Sulfate + H2O + 6.69114 prot_A0AAA9WWD8 -> Estrone + H+ + Sulfate  (cytoplasm)
   Genes: Sts

215. Estrogen sulfotransferase (ESTSULT_EXP_2), EC 2.8.2.4
   Estrone + 3'-Phosphoadenylyl Sulfate + 27.6475 prot_D3Z2P8 -> Estrone 3-Sulfate + H+ + Adenosine 3,5-Bismonophosphate  (cytoplasm)
   Genes: Sult1a1

216. Testicular 17-beta-hydroxysteroid dehydrogenase (HSD17B1_EXP_1), EC 1.1.1.51, 1.1.1.62
   Estrone + H+ + NADPH + 1.76173 prot_P51656 -> Estradiol + NADP+  (cytoplasm)
   Genes: Hsd17b1

217. Testicular 17-beta-hydroxysteroid dehydrogenase (reversible) (HSD17B1_REV_EXP_1), EC 1.1.1.51, 1.1.1.62
   Estradiol + NADP+ + 2.62001 prot_P51656 -> Estrone + H+ + NADPH  (cytoplasm)
   Genes: Hsd17b1

218. Testicular 17-beta-hydroxysteroid dehydrogenase (HSD17B1_EXP_2), EC 1.1.1.51, 1.1.1.62
   Estrone + H+ + NADPH + 1.27332 prot_A0A068BEQ2 -> Estradiol + NADP+  (cytoplasm)
   Genes: Hsd17b8

219. Testicular 17-beta-hydroxysteroid dehydrogenase (reversible) (HSD17B1_REV_EXP_2), EC 1.1.1.51, 1.1.1.62
   Estradiol + NADP+ + 1.06725 prot_A0A068BEQ2 -> Estrone + H+ + NADPH  (cytoplasm)
   Genes: Hsd17b8

220. 11-beta-hydroxysteroid dehydrogenase type 1 (HSD11B1r), EC 1.1.1.146
   Cortisone [endoplasmic_reticulum] + H+ [endoplasmic_reticulum] + NADPH [endoplasmic_reticulum] + 16.3951 prot_F2Z3U6 [cytoplasm] -> Cortisol [endoplasmic_reticulum] + NADP+ [endoplasmic_reticulum]
   Genes: Hsd11b1

221. 11-beta-hydroxysteroid dehydrogenase type 1 (reversible) (HSD11B1r_REV), EC 1.1.1.146
   Cortisol [endoplasmic_reticulum] + NADP+ [endoplasmic_reticulum] + 34.5161 prot_F2Z3U6 [cytoplasm] -> Cortisone [endoplasmic_reticulum] + H+ [endoplasmic_reticulum] + NADPH [endoplasmic_reticulum]
   Genes: Hsd11b1

222. 11-beta-hydroxysteroid dehydrogenase type 2 (HSD11B2r), EC 1.1.1.146
   Cortisone [endoplasmic_reticulum] + H+ [endoplasmic_reticulum] + NADH [endoplasmic_reticulum] + 90.7013 prot_P51661 [cytoplasm] -> Cortisol [endoplasmic_reticulum] + NAD+ [endoplasmic_reticulum]
   Genes: Hsd11b2

223. 11-beta-hydroxysteroid dehydrogenase type 2 (reversible) (HSD11B2r_REV), EC 1.1.1.146
   Cortisol [endoplasmic_reticulum] + NAD+ [endoplasmic_reticulum] + 2.22923 prot_P51661 [cytoplasm] -> Cortisone [endoplasmic_reticulum] + H+ [endoplasmic_reticulum] + NADH [endoplasmic_reticulum]
   Genes: Hsd11b2